Pathway: Homologous recombination - Bacillus thuringiensis serovar kurstaki HD-1
KEGG pathway bthi03440
Organism: Bacillus thuringiensis serovar kurstaki HD-1 (Prokaryotes > Bacteria > Bacilli > Bacillus)
Projected from a reference pathway through KEGG orthologs, so not all of it need apply to this organism.
Class: Genetic Information Processing > Replication and repair

[Genes]
- BTK_23240: single-stranded-DNA-specific exonuclease RecJ [K07462; EC 3.1.-.-]
- BTK_34676: hypothetical protein [K03111]
- BTK_12080: single-stranded DNA-binding protein [K03111]
- BTK_29085: single-stranded DNA-binding protein [K03111]
- recF (BTK_00020): recombination protein F [K03629]
- recO (BTK_22675): DNA repair protein RecO [K03584]
- recR (BTK_00125): recombination protein RecR [K06187]
- BTK_01675: recombinase A [K03553]
- recA (BTK_19990): recombinase A [K03553]
- BTK_24070: DNA polymerase I [K02335; EC 2.7.7.7]
- ruvA (BTK_23305): Holliday junction DNA helicase RuvA [K03550]
- BTK_23300: Holliday junction DNA helicase B [K03551; EC 5.6.2.4]
- BTK_20370: ATP-dependent DNA helicase RecG [K03655; EC 5.6.2.4]
- BTK_35141: helicase [K03581; EC 3.1.11.5]
- BTK_35256: helicase RecD/TraA [K03581; EC 3.1.11.5]
- BTK_23170: exodeoxyribonuclease v, alpha subunit [K03581; EC 3.1.11.5]
- dnaE (BTK_24160): DNA polymerase III DnaE [K02337; EC 2.7.7.7]
- polC (BTK_20175): DNA polymerase III PolC [K03763; EC 2.7.7.7]
- BTK_00010: DNA polymerase III subunit beta [K02338; EC 2.7.7.7]
- BTK_31936: DNA polymerase III, beta subunit [K02338; EC 2.7.7.7]
- BTK_16355: DNA polymerase III subunit beta [K02338; EC 2.7.7.7]
- BTK_00115: DNA polymerase III subunits gamma and tau [K02343; EC 2.7.7.7]
- holA (BTK_22800): DNA polymerase III subunit delta [K02340; EC 2.7.7.7]
- BTK_00155: DNA polymerase III subunit delta' [K02341; EC 2.7.7.7]
- BTK_19120: DNA polymerase III subunit epsilon [K02342; EC 2.7.7.7]
- BTK_20440: primosome assembly protein PriA [K04066; EC 5.6.2.4]
